One subsystem of EMBL GEMs Staphylococcus sciuri FDAARGOS 285, a genome-scale metabolic model of Staphylococcus sciuri FDAARGOS 285: 4 reactions and 5 genes.
The model file names no subsystems; reactions are grouped by the subsystem or pathway that their identifiers have in BiGG, VMH, KEGG or MetaCyc, so a group may be only a fragment of its pathway.

1. R R  butanediol dehydrogenase, EC 1.1.1.4
   NAD+ + R R 2 3 Butanediol <-> H+ + NADH + R Acetoin  (cytosol)
   Genes: WP_048540342.1

2. Butyrate kinase, EC 2.7.2.7
   ATP + Butyrate (n-C4:0) -> ADP + Butanoyl phosphate  (cytosol)
   Genes: WP_058592319.1

3. Phosphate butyryltransferase, EC 2.3.1.19
   Butanoyl-CoA + Phosphate <-> CoA + Butanoyl phosphate  (cytosol)
   Genes: WP_088592329.1

4. HCO3 equilibration reaction, EC 4.2.1.1
   CO2 + H2O <-> H+ + Bicarbonate  (cytosol)
   Genes: WP_048541463.1 or WP_088592258.1 (can also be spontaneous)

Genes: WP_048540342.1, WP_058592319.1, WP_048541463.1, WP_088592258.1, WP_088592329.1

Subsystem: Butanoate metabolism